One subsystem of Model Exported from COBRA Toolbox (Ampholyt/ppa-yli-comparison), a genome-scale metabolic model of Yarrowia lipolytica CLIB122: 42 reactions and 12 genes.

- O2 + Hexacosanoyl CoA n C260CoA -> Hydrogen_peroxide + trans Hexacos 2 enoyl CoA in the peroxisome. acyl CoA oxidase hexacanoyl CoA peroxisomal, encoded by COBRAProtein494 or COBRAProtein377 or COBRAProtein333 or COBRAProtein225 or COBRAProtein470 or COBRAProtein562.
- trans Hexacos 2 enoyl CoA + H2O <-> S 3 Hydroxyhexacosyl CoA in the peroxisome. 3 hydroxyacyl CoA dehydratase 3 hydroxyhexacosyl CoA peroxisomal (EC 4.2.1.17), encoded by COBRAProtein94.
- S 3 Hydroxyhexacosyl CoA + NAD+ <-> H + 3 Oxohexacosyl CoA + Nicotinamide adenine dinucleotide reduced in the peroxisome. 3 hydroxyacyl CoA dehydrogenase 3 oxohexacosyl CoA peroxisomal (EC 1.1.1.35), encoded by COBRAProtein410.
- Coenzyme_A + 3 Oxohexacosyl CoA -> Acetyl_CoA + tetracosanoyl CoA n C240CoA in the peroxisome. acetyl CoA acyltransferase tetracosanoyl CoA peroxisomal, encoded by COBRAProtein437.
- 3 Coenzyme_A + tetracosanoyl CoA n C240CoA + 3 O2 + 3 H2O + 3 NAD+ -> 3 H + 3 Acetyl_CoA + 3 Hydrogen_peroxide + Stearoyl CoA n C180CoA + 3 Nicotinamide adenine dinucleotide reduced in the peroxisome. fatty acid oxidation tetradecansoyl CoA peroxisomal, no gene assigned.
- O2 + Stearoyl CoA n C180CoA -> Hydrogen_peroxide + trans Octadec 2 enoyl CoA in the peroxisome. acyl CoA oxidase octadecanoyl CoA peroxisomal, encoded by COBRAProtein494 or COBRAProtein377 or COBRAProtein333 or COBRAProtein225 or COBRAProtein470 or COBRAProtein562.
- S 3 Hydroxyoctadecanoyl CoA <-> trans Octadec 2 enoyl CoA + H2O in the peroxisome. 3 hydroxyacyl CoA dehydratase 3 hydroxyoctadecanoyl CoA peroxisomal (EC 4.2.1.134, 4.2.1.17), encoded by COBRAProtein94.
- H + 3 Oxodecanoyl CoA + Nicotinamide adenine dinucleotide reduced <-> S 3 Hydroxydecanoyl CoA + NAD+ in the peroxisome. 3 hydroxyacyl CoA dehydrogenase 3 oxodecanoyl CoA peroxisomal (EC 1.1.1.211, 1.1.1.35), encoded by COBRAProtein410.
- S 3 Hydroxydecanoyl CoA <-> trans Dec 2 enoyl CoA + H2O in the peroxisome. 3 hydroxyacyl CoA dehydratase 3 hydroxydecanoyl CoA peroxisomal (EC 4.2.1.17, 4.2.1.74), encoded by COBRAProtein94.
- H + 3 Oxododecanoyl CoA + Nicotinamide adenine dinucleotide reduced <-> S 3 Hydroxydodecanoyl CoA + NAD+ in the peroxisome. 3 hydroxyacyl CoA dehydrogenase 3 oxodecanoyl CoA peroxisomal (EC 1.1.1.211, 1.1.1.35), encoded by COBRAProtein410.
- S 3 Hydroxydodecanoyl CoA <-> trans Dodec 2 enoyl CoA + H2O in the peroxisome. 3 hydroxyacyl CoA dehydratase 3 hydroxydodecanoyl CoA peroxisomal (EC 4.2.1.17, 4.2.1.74), encoded by COBRAProtein94.
- H + 3 Oxotetradecanoyl CoA + Nicotinamide adenine dinucleotide reduced <-> S 3 Hydroxytetradecanoyl CoA + NAD+ in the peroxisome. 3 Hydroxyacyl CoA dehydrogenase 3 oxotetradecanoyl CoA peroxisomal (EC 1.1.1.211, 1.1.1.35), encoded by COBRAProtein410.
- S 3 Hydroxytetradecanoyl CoA <-> trans Tetradec 2 enoyl CoA + H2O in the peroxisome. 3 hydroxyacyl CoA dehydratase 3 hydroxytetradecanoyl CoA peroxisomal (EC 4.2.1.17, 4.2.1.74), encoded by COBRAProtein94.
- H + 3 Oxohexadecanoyl CoA + Nicotinamide adenine dinucleotide reduced <-> S 3 Hydroxyhexadecanoyl CoA + NAD+ in the peroxisome. 3 hydroxyacyl CoA dehydrogenase 3 oxohexadecanoyl CoA peroxisomal (EC 1.1.1.211, 1.1.1.35), encoded by COBRAProtein410.
- S 3 Hydroxyhexadecanoyl CoA <-> trans Hexadec 2 enoyl CoA + H2O in the peroxisome. 3 hydroxyacyl CoA dehydratase 3 hydroxyhexadecanoyl CoA peroxisomal (EC 4.2.1.17, 4.2.1.74), encoded by COBRAProtein94.
- H + 3 Oxooctadecanoyl CoA + Nicotinamide adenine dinucleotide reduced <-> S 3 Hydroxyoctadecanoyl CoA + NAD+ in the peroxisome. 3 hydroxyacyl CoA dehydrogenase 3 oxooctadecanoyl CoA peroxisomal (EC 1.1.1.35), encoded by COBRAProtein410.
- H2O + 0.01 triglyceride yeast specific -> H + 0.0768 Palmitoyl CoA n C160CoA + 0.0374 Hexadecenoyl CoA n C161CoA + 0.0105 Stearoyl CoA n C180CoA + 0.249 Octadecenoyl CoA n C181CoA + 0.638 Octadecynoyl CoA n C182CoA + 0.01 1 2 Diacylglycerol yeast specific in the cytoplasm. TGL, encoded by COBRAProtein303 or COBRAProtein561.
- Coenzyme_A [cytoplasm] <-> Coenzyme_A [peroxisome]. CoA transport peroxisome YL, no gene assigned.
- 3 Oxodecanoyl CoA + Coenzyme_A -> Acetyl_CoA + Octanoyl CoA n C80CoA in the peroxisome. acetyl CoA C acetyltransferase octanoyl CoA peroxisomal (EC 2.3.1.16, 2.3.1.9), encoded by COBRAProtein437.
- 3 Coenzyme_A + Octanoyl CoA n C80CoA + 3 O2 + 3 H2O + 3 NAD+ -> 3 H + 4 Acetyl_CoA + 3 Hydrogen_peroxide + 3 Nicotinamide adenine dinucleotide reduced in the peroxisome. fatty acid oxidation octanoyl CoA peroxisomal, no gene assigned.
- Coenzyme_A + 3 Oxododecanoyl CoA -> Acetyl_CoA + Decanoyl CoA n C100CoA in the peroxisome. acetyl CoA C acyltransferase decanoyl CoA peroxisomal (EC 2.3.1.9), encoded by COBRAProtein437.
- Decanoyl CoA n C100CoA + O2 -> trans Dec 2 enoyl CoA + Hydrogen_peroxide in the peroxisome. acyl CoA oxidase decanoyl CoA peroxisomal, encoded by COBRAProtein494 or COBRAProtein377 or COBRAProtein333 or COBRAProtein225 or COBRAProtein470 or COBRAProtein562.
- 4 Coenzyme_A + Decanoyl CoA n C100CoA + 4 O2 + 4 H2O + 4 NAD+ -> 4 H + 5 Acetyl_CoA + 4 Hydrogen_peroxide + 4 Nicotinamide adenine dinucleotide reduced in the peroxisome. fatty acid oxidation decanoyl CoA peroxisomal YL, no gene assigned.
- Coenzyme_A + 3 Oxotetradecanoyl CoA -> Acetyl_CoA + Dodecanoyl CoA n C120CoA in the peroxisome. acetyl CoA C acetyltransferase dodecanoyl peroxisomal (EC 2.3.1.16, 2.3.1.9), encoded by COBRAProtein437.
- Dodecanoyl CoA n C120CoA + O2 -> Hydrogen_peroxide + trans Dodec 2 enoyl CoA in the peroxisome. acyl CoA oxidase dodecanoyl CoA peroxisomal, encoded by COBRAProtein494 or COBRAProtein377 or COBRAProtein333 or COBRAProtein225 or COBRAProtein470 or COBRAProtein562.
- 5 Coenzyme_A + Dodecanoyl CoA n C120CoA + 5 O2 + 5 H2O + 5 NAD+ -> 5 H + 6 Acetyl_CoA + 5 Hydrogen_peroxide + 5 Nicotinamide adenine dinucleotide reduced in the peroxisome. fatty acid oxidation dodecanoyl CoA peroxisomal YL, no gene assigned.
- Coenzyme_A + 3 Oxohexadecanoyl CoA -> Acetyl_CoA + Tetradecanoyl CoA n C140CoA in the peroxisome. acetyl CoA acyltransferase tetradecanoyl CoA peroxisomal (EC 2.3.1.155, 2.3.1.16, 2.3.1.9), encoded by COBRAProtein437.
- Tetradecanoyl CoA n C140CoA + O2 -> Hydrogen_peroxide + trans Tetradec 2 enoyl CoA in the peroxisome. acyl CpA oxidase tetradecanoyl CoA peroxisomal, encoded by COBRAProtein494 or COBRAProtein377 or COBRAProtein333 or COBRAProtein225 or COBRAProtein470 or COBRAProtein562.
- Coenzyme_A + 3 Oxooctadecanoyl CoA -> Acetyl_CoA + Palmitoyl CoA n C160CoA in the peroxisome. acetyl CoA acyltransferase hexadecanoyl CoA peroxisomal, encoded by COBRAProtein437.
- Palmitoyl CoA n C160CoA + O2 -> Hydrogen_peroxide + trans Hexadec 2 enoyl CoA in the peroxisome. acyl CoA oxidase hexadecanoyl CoA peroxisomal, encoded by COBRAProtein494 or COBRAProtein377 or COBRAProtein333 or COBRAProtein225 or COBRAProtein470 or COBRAProtein562.
- 6 Coenzyme_A + 6 O2 + 6 H2O + Tetradecenoyl CoA n C141CoA + 6 NAD+ + Nicotinamide adenine dinucleotide phosphate reduced -> 5 H + 7 Acetyl_CoA + 6 Hydrogen_peroxide + 6 Nicotinamide adenine dinucleotide reduced + NADP+ in the peroxisome. fatty acid oxidation, no gene assigned.
- 6 Coenzyme_A + 5 O2 + 6 H2O + Tetradecenoyl CoA n C141CoA + 6 NAD+ -> 6 H + 7 Acetyl_CoA + 5 Hydrogen_peroxide + 6 Nicotinamide adenine dinucleotide reduced in the peroxisome. Fatty acid oxidation, no gene assigned.
- 7 Coenzyme_A + 7 O2 + 7 H2O + Hexadecenoyl CoA n C161CoA + 7 NAD+ + Nicotinamide adenine dinucleotide phosphate reduced -> 6 H + 8 Acetyl_CoA + 7 Hydrogen_peroxide + 7 Nicotinamide adenine dinucleotide reduced + NADP+ in the peroxisome. Fatty acid oxidation, no gene assigned.
- 7 Coenzyme_A + 6 O2 + 7 H2O + Hexadecenoyl CoA n C161CoA + 7 NAD+ -> 7 H + 8 Acetyl_CoA + 6 Hydrogen_peroxide + 7 Nicotinamide adenine dinucleotide reduced in the peroxisome. Fatty acid oxidation, no gene assigned.
- 8 Coenzyme_A + 8 O2 + 8 H2O + Octadecenoyl CoA n C181CoA + 8 NAD+ + Nicotinamide adenine dinucleotide phosphate reduced -> 7 H + 9 Acetyl_CoA + 8 Hydrogen_peroxide + 8 Nicotinamide adenine dinucleotide reduced + NADP+ in the peroxisome. Fatty acid oxidation, no gene assigned.
- 8 Coenzyme_A + 7 O2 + 8 H2O + Octadecenoyl CoA n C181CoA + 8 NAD+ -> 8 H + 9 Acetyl_CoA + 7 Hydrogen_peroxide + 8 Nicotinamide adenine dinucleotide reduced in the peroxisome. Fatty acid oxidation, no gene assigned.
- 8 Coenzyme_A + 8 O2 + 8 H2O + Octadecynoyl CoA n C182CoA + 8 NAD+ + 2 Nicotinamide adenine dinucleotide phosphate reduced -> 6 H + 9 Acetyl_CoA + 8 Hydrogen_peroxide + 8 Nicotinamide adenine dinucleotide reduced + 2 NADP+ in the peroxisome. Fatty acid oxidation, no gene assigned.
- 8 Coenzyme_A + 7 O2 + 8 H2O + Octadecynoyl CoA n C182CoA + 8 NAD+ + Nicotinamide adenine dinucleotide phosphate reduced -> 7 H + 9 Acetyl_CoA + 7 Hydrogen_peroxide + 8 Nicotinamide adenine dinucleotide reduced + NADP+ in the peroxisome. Fatty acid oxidation, no gene assigned.
- 8 Coenzyme_A + 6 O2 + 8 H2O + Octadecynoyl CoA n C182CoA + 8 NAD+ -> 8 H + 9 Acetyl_CoA + 6 Hydrogen_peroxide + 8 Nicotinamide adenine dinucleotide reduced in the peroxisome. Fatty acid oxidation, no gene assigned.
- 2 Coenzyme_A + 2 O2 + 2 H2O + 2 NAD+ + hexanoyl_CoA -> 2 H + 3 Acetyl_CoA + 2 Hydrogen_peroxide + 2 Nicotinamide adenine dinucleotide reduced in the peroxisome. fatty acid oxidation hexanoyl CoA peroxisomal YL, no gene assigned.
- Coenzyme_A + O2 + H2O + NAD+ + butanoyl_CoA -> H + 2 Acetyl_CoA + Hydrogen_peroxide + Nicotinamide adenine dinucleotide reduced in the peroxisome. fatty acid oxidation butanoyl CoA peroxisomal YL, encoded by COBRAProtein494 or COBRAProtein377 or COBRAProtein333 or COBRAProtein225 or COBRAProtein470 or COBRAProtein562.
- triacylglycerol -> 0.06 Dodecanoate n C120 + 0.03 Glycerol + 0.27 Hexadecanoate n C160 + 0.17 Hexadecenoate n C161 + 0.05 octadecanoate n C180 + 0.24 octadecenoate n C181 + 0.09 octadecadienoate n C182 + 0.1 tetradecanoate n C140 + 0.02 Decanoate n C100 in the extracellular. extracelular lipases TAG, encoded by COBRAProtein48.

Subsystem: Fatty Acid Degradation